One subsystem of gapfilled_cpd00009_c0 (C-CoMP-STC/GEM-mit1002), a genome-scale metabolic model of an organism or community that the file does not name: 3 reactions and 5 genes.
The model file names no subsystems; reactions are grouped by the subsystem or pathway that their identifiers have in BiGG, VMH, KEGG or MetaCyc, so a group may be only a fragment of its pathway.

1. 5-demethylubiquinone-8 methyltransferase, EC 2.1.1.64
   S-Adenosyl-L-methionine + 2-Octaprenyl-3-methyl-5-hydroxy-6-methoxy-1,4-benzoquinol <-> S-Adenosyl-homocysteine + H+ + Ubiquinol-8  (cytosol)
   Genes: 3656 or 2109

2. 2-Octaprenyl-6-methoxy-benzoquinol methylase, EC 2.1.1.201
   S-Adenosyl-L-methionine + 2-Octaprenyl-6-methoxy-1,4-benzoquinol <-> S-Adenosyl-homocysteine + H+ + 2-Octaprenyl3-methyl-6-methoxy- 1,4-benzoquinol  (cytosol)
   Genes: 3512

3. GTP 7,8-8,9-dihydrolase, EC 3.5.4.16
   H2O + GTP -> Formate + H+ + 7,8-Dihydroneopterin 3'-triphosphate  (cytosol)
   Genes: 3740 or 3636

Genes: 3656, 2109, 3740, 3636, 3512

Subsystem: superpathway of chorismate metabolism